# Biosynthesis of secondary metabolites - Agromyces mangrovi Wang et al. 2018 (part 3 of 3)
KEGG pathway amav01110
Organism: Agromyces mangrovi Wang et al. 2018 (Prokaryotes > Bacteria > Actinomycetota > Agromyces)
Derived from the reference map by orthology, which does not show that the pathway is active here.

Further reactions
D-Ribulose 5-phosphate <=> D-Xylulose 5-phosphate (R01529, EC 5.1.3.1). Catalysed by ribulose-phosphate 3-epimerase: GCM10025877_34410.
2-Polyprenyl-6-methoxy-1,4-benzoquinone <=> 2-Polyprenyl-3-methyl-6-methoxy-1,4-benzoquinone. 2-Polyprenyl-6-methoxy-1,4-benzoquinone + S-Adenosyl-L-methionine <=> 2-Polyprenyl-3-methyl-6-methoxy-1,4-benzoquinone + S-Adenosyl-L-homocysteine (R08774). Catalysed by demethylmenaquinone methyltransferase / 2-methoxy-6-polyprenyl-1,4-benzoquinol methylase: menG.
D-Fructose 6-phosphate <=> D-Fructose 1,6-bisphosphate. ATP + D-Fructose 6-phosphate <=> ADP + D-Fructose 1,6-bisphosphate (R00756, EC 2.7.1.11). Catalysed by ATP-dependent phosphofructokinase / diphosphate-dependent phosphofructokinase: pfkA (GCM10025877_29380).
D-Fructose 1,6-bisphosphate <=> Glycerone phosphate + D-Glyceraldehyde 3-phosphate (R01068, EC 4.1.2.13). Catalysed by fructose-bisphosphate aldolase, class II: fba (GCM10025877_04310), GCM10025877_21380.
D-Glyceraldehyde 3-phosphate <=> Glycerone phosphate (R01015, EC 5.3.1.1). Catalysed by triosephosphate isomerase (TIM): GCM10025877_18530, tpiA (GCM10025877_34090).
D-Glyceraldehyde 3-phosphate <=> 3-Phospho-D-glyceroyl phosphate. D-Glyceraldehyde 3-phosphate + Orthophosphate + NAD+ <=> 3-Phospho-D-glyceroyl phosphate + NADH + H+ (R01061, EC 1.2.1.12). Catalysed by glyceraldehyde 3-phosphate dehydrogenase (phosphorylating): gapA (GCM10025877_34110).
D-Glyceraldehyde 3-phosphate + D-Fructose 6-phosphate <=> D-Erythrose 4-phosphate + D-Xylulose 5-phosphate. D-Fructose 6-phosphate + D-Glyceraldehyde 3-phosphate <=> D-Erythrose 4-phosphate + D-Xylulose 5-phosphate (R01067, EC 2.2.1.1). Catalysed by transketolase: tktA (GCM10025877_34010).
D-Glyceraldehyde 3-phosphate + Sedoheptulose 7-phosphate <=> D-Xylulose 5-phosphate + D-Ribose 5-phosphate. Sedoheptulose 7-phosphate + D-Glyceraldehyde 3-phosphate <=> D-Ribose 5-phosphate + D-Xylulose 5-phosphate (R01641, EC 2.2.1.1). Catalysed by transketolase: tktA.
D-Ribose 5-phosphate <=> 5-Phospho-alpha-D-ribose 1-diphosphate. ATP + D-Ribose 5-phosphate <=> AMP + 5-Phospho-alpha-D-ribose 1-diphosphate (R01049, EC 2.7.6.1). Catalysed by ribose-phosphate pyrophosphokinase: prs (GCM10025877_04940).
D-Ribose 5-phosphate <=> D-Ribulose 5-phosphate (R01056, EC 5.3.1.6). Catalysed by ribose 5-phosphate isomerase B: GCM10025877_00880, GCM10025877_18520.
D-Glyceraldehyde 3-phosphate + Sedoheptulose 7-phosphate <=> D-Erythrose 4-phosphate + D-Fructose 6-phosphate. Sedoheptulose 7-phosphate + D-Glyceraldehyde 3-phosphate <=> D-Erythrose 4-phosphate + D-Fructose 6-phosphate (R08575, EC 2.2.1.2). Catalysed by transaldolase: talA (GCM10025877_34020).
D-Fructose 6-phosphate <=> D-Fructose 1,6-bisphosphate. D-Fructose 1,6-bisphosphate + H2O <=> D-Fructose 6-phosphate + Orthophosphate (R00762, EC 3.1.3.11). Catalysed by fructose-1,6-bisphosphatase II: GCM10025877_04290, GCM10025877_04300, GCM10025877_16980.
D-Fructose 6-phosphate <=> D-Fructose 1,6-bisphosphate. Diphosphate + D-Fructose 6-phosphate <=> Orthophosphate + D-Fructose 1,6-bisphosphate (R00764, EC 2.7.1.90). Catalysed by ATP-dependent phosphofructokinase / diphosphate-dependent phosphofructokinase: pfkA.
L-2-Aminoadipate <=> 2-Oxoadipate. L-2-Aminoadipate + 2-Oxoglutarate <=> 2-Oxoadipate + L-Glutamate (R01939, EC 2.6.1.39). Catalysed by 2-aminoadipate transaminase: avtA.
2-Oxoadipate <=> Glutaryl-CoA. 2-Oxoadipate + CoA + NAD+ <=> Glutaryl-CoA + CO2 + NADH + H+ (R01933, EC 1.2.1.-). Catalysed by dihydrolipoyl dehydrogenase: pdhD.
Glutaryl-CoA <=> Crotonoyl-CoA. Glutaryl-CoA + Electron-transferring flavoprotein <=> Crotonoyl-CoA + Reduced electron-transferring flavoprotein + CO2 (R02488, EC 1.3.8.6). Catalysed by glutaryl-CoA dehydrogenase: gcdH_1 (GCM10025877_12520), GCM10025877_20830, gcdH_2 (GCM10025877_27370).
Deacetylcephalosporin C <=> Cephalosporin C. Cephalosporin C + H2O <=> Deacetylcephalosporin C + Acetate (R03062, EC 3.1.1.41). Catalysed by cephalosporin-C deacetylase: GCM10025877_10330.
Indole <=> L-Tryptophan. L-Serine + Indole <=> L-Tryptophan + H2O (R00674, EC 4.2.1.20). Catalysed by tryptophan synthase alpha chain: trpA; tryptophan synthase beta chain: trpB.
L-Arginine <=> Urea + L-Ornithine. L-Arginine + H2O <=> L-Ornithine + Urea (R00551, EC 3.5.3.1). Catalysed by arginase: rocF (GCM10025877_28120).
L-Arginine <=> L-Citrulline. L-Arginine + H2O <=> L-Citrulline + Ammonia (R00552, EC 3.5.3.6). Catalysed by arginine deiminase: GCM10025877_11750.
Agmatine <=> N-Carbamoylputrescine. Agmatine + H2O <=> N-Carbamoylputrescine + Ammonia (R01416, EC 3.5.3.12). Catalysed by agmatine deiminase: GCM10025877_11170.
Propanoyl-CoA <=> (S)-Methylmalonyl-CoA. ATP + Propanoyl-CoA + HCO3- <=> ADP + Orthophosphate + (S)-Methylmalonyl-CoA (R01859, EC 6.4.1.3). Catalysed by propionyl-CoA carboxylase beta subunit: GCM10025877_27020; acetyl-CoA/propionyl-CoA/long-chain acyl-CoA carboxylase, biotin carboxylase, biotin carboxyl carrier protein: GCM10025877_26950.
Prephenate <=> 3-(4-Hydroxyphenyl)pyruvate. Prephenate + NAD+ <=> 3-(4-Hydroxyphenyl)pyruvate + CO2 + NADH + H+ (R01728, EC 1.3.1.12). Catalysed by prephenate dehydrogenase: GCM10025877_30800.
Isocitrate <=> Oxalosuccinate. Isocitrate + NADP+ <=> Oxalosuccinate + NADPH + H+ (R01899, EC 1.1.1.42). Catalysed by isocitrate dehydrogenase: icd (GCM10025877_07170).
Oxalosuccinate <=> 2-Oxoglutarate. Oxalosuccinate <=> 2-Oxoglutarate + CO2 (R00268, EC 1.1.1.42). Catalysed by isocitrate dehydrogenase: icd.
(S)-Malate <=> Oxaloacetate. (S)-Malate + Quinone <=> Oxaloacetate + Hydroquinone (R00361, EC 1.1.5.4). Catalysed by malate dehydrogenase (quinone): mqo (GCM10025877_26110).
(S)-Malate <=> Fumarate. (S)-Malate <=> Fumarate + H2O (R01082, EC 4.2.1.2). Catalysed by fumarate hydratase, class II: fumC (GCM10025877_04410).
D-Glucose 1-phosphate <=> alpha-D-Glucose 6-phosphate (R00959, EC 5.4.2.2). Catalysed by phosphoglucomutase: pgm (GCM10025877_18850).
alpha-D-Glucose 6-phosphate <=> beta-D-Glucose 6-phosphate (R02739, EC 5.3.1.9). Catalysed by glucose-6-phosphate isomerase: pgi (GCM10025877_34030).
beta-D-Glucose 6-phosphate <=> D-Glucono-1,5-lactone 6-phosphate. beta-D-Glucose 6-phosphate + NADP+ <=> D-Glucono-1,5-lactone 6-phosphate + NADPH + H+ (R02736, EC 1.1.1.363, 1.1.1.49). Catalysed by glucose-6-phosphate 1-dehydrogenase: zwf_1 (GCM10025877_05340), zwf_2 (GCM10025877_34040).
D-Glucono-1,5-lactone 6-phosphate <=> 6-Phospho-D-gluconate. D-Glucono-1,5-lactone 6-phosphate + H2O <=> 6-Phospho-D-gluconate (R02035, EC 3.1.1.31). Catalysed by 6-phosphogluconolactonase: pgl (GCM10025877_34060); 6-phosphogluconolactonase: GCM10025877_05940.
6-Phospho-D-gluconate <=> D-Ribulose 5-phosphate. 6-Phospho-D-gluconate + NADP+ <=> D-Ribulose 5-phosphate + CO2 + NADPH + H+ (R01528, EC 1.1.1.44). Catalysed by 6-phosphogluconate dehydrogenase: gnd_1 (GCM10025877_04840), gnd_2 (GCM10025877_15840).
6-Phospho-D-gluconate <=> D-Ribulose 5-phosphate. 6-Phospho-D-gluconate + NAD+ <=> D-Ribulose 5-phosphate + CO2 + NADH + H+ (R10221, EC 1.1.1.343). Catalysed by 6-phosphogluconate dehydrogenase: gnd_1, gnd_2.
beta-D-Glucose 6-phosphate <=> D-Glucono-1,5-lactone 6-phosphate. beta-D-Glucose 6-phosphate + NAD+ <=> D-Glucono-1,5-lactone 6-phosphate + NADH + H+ (R10907, EC 1.1.1.363). Catalysed by glucose-6-phosphate 1-dehydrogenase: zwf_1, zwf_2.
alpha-D-Glucose 6-phosphate <=> beta-D-Fructose 6-phosphate (R02740, EC 5.3.1.9). Catalysed by glucose-6-phosphate isomerase: pgi.
alpha-D-Glucose 6-phosphate <=> D-Fructose 6-phosphate (R13199, EC 5.3.1.9). Catalysed by glucose-6-phosphate isomerase: pgi.
D-Glucose 1-phosphate <=> D-Glucose 6-phosphate (R08639, EC 5.4.2.2). Catalysed by phosphoglucomutase: pgm.
D-Glucose 6-phosphate <=> D-Glucose. ATP + D-Glucose <=> ADP + D-Glucose 6-phosphate (R00299, EC 2.7.1.2). Catalysed by glucokinase: GCM10025877_07030, glk (GCM10025877_21350), GCM10025877_21400, GCM10025877_29290, GCM10025877_31350.
D-Glucono-1,5-lactone <=> D-Gluconic acid. D-Glucono-1,5-lactone + H2O <=> D-Gluconic acid (R01519, EC 3.1.1.17). Catalysed by gluconolactonase: GCM10025877_18580.
D-Gluconic acid <=> 6-Phospho-D-gluconate. ATP + D-Gluconic acid <=> ADP + 6-Phospho-D-gluconate (R01737, EC 2.7.1.12). Catalysed by gluconokinase: aroK_2 (GCM10025877_09450).
D-Glucose 6-phosphate <=> D-Fructose 6-phosphate (R00771, EC 5.3.1.9). Catalysed by glucose-6-phosphate isomerase: pgi.
D-Glucose 6-phosphate <=> 1D-myo-Inositol 3-phosphate (R07324, EC 5.5.1.4). Catalysed by myo-inositol-1-phosphate synthase: GCM10025877_21710.
1D-myo-Inositol 3-phosphate <=> myo-Inositol. 1D-myo-Inositol 3-phosphate + H2O <=> myo-Inositol + Orthophosphate (R01187, EC 3.1.3.25). Catalysed by myo-inositol-1(or 4)-monophosphatase: suhB (GCM10025877_19940).
Starch <=> D-Glucose 1-phosphate. Starch + Orthophosphate <=> Amylose + D-Glucose 1-phosphate (R02111, EC 2.4.1.1). Catalysed by glycogen phosphorylase: GCM10025877_01270.
L-Homoserine <=> O-Succinyl-L-homoserine. Succinyl-CoA + L-Homoserine <=> CoA + O-Succinyl-L-homoserine (R01777, EC 2.3.1.46). Catalysed by homoserine O-acetyltransferase/O-succinyltransferase: metX (GCM10025877_27930).
O-Succinyl-L-homoserine <=> Succinate + L-Cystathionine. O-Succinyl-L-homoserine + L-Cysteine <=> L-Cystathionine + Succinate (R03260, EC 2.5.1.48). Catalysed by cystathionine gamma-synthase: metB_1 (GCM10025877_21930), metB_2 (GCM10025877_24770).
Succinate <=> Succinyl-CoA. ATP + Succinate + CoA <=> ADP + Orthophosphate + Succinyl-CoA (R00405, EC 6.2.1.5). Catalysed by succinyl-CoA synthetase alpha subunit: sucD (GCM10025877_07330); succinyl-CoA synthetase beta subunit: GCM10025877_07350.
Succinate <=> Fumarate. Quinone + Succinate <=> Hydroquinone + Fumarate (R02164, EC 1.3.5.1). Catalysed by succinate dehydrogenase flavoprotein subunit: sdhA (GCM10025877_26740); succinate dehydrogenase iron-sulfur subunit: GCM10025877_26730; succinate dehydrogenase cytochrome b subunit: GCM10025877_26760; succinate dehydrogenase membrane anchor subunit: GCM10025877_26750.
L-Threonine <=> Glycine. L-Threonine <=> Glycine + Acetaldehyde (R00751, EC 4.1.2.48). Catalysed by threonine aldolase: GCM10025877_14060.
L-Threonine <=> 2-Oxobutanoate. L-Threonine <=> 2-Oxobutanoate + Ammonia (R00996, EC 4.3.1.19). Catalysed by threonine dehydratase: GCM10025877_04490.
Penicillin <=> 6-Aminopenicillanate. Penicillin + H2O <=> Carboxylate + 6-Aminopenicillanate (R02170, EC 3.5.1.11). Catalysed by penicillin G amidase: GCM10025877_03490.
Penicillin <=> Penicilloic acid. Penicillin + H2O <=> Penicilloic acid (R06363, EC 3.5.2.6). Catalysed by beta-lactamase class A: GCM10025877_16680.
Fe-coproporphyrin III <=> Coproporphyrin III. Fe-coproporphyrin III + 2 H+ <=> Coproporphyrin III + Fe2+ (R11329, EC 4.99.1.9). Catalysed by protoporphyrin/coproporphyrin ferrochelatase: hemH.
Aminofructose 6-phosphate <=> Iminoerythrose 4-phosphate. Aminofructose 6-phosphate + D-Ribose 5-phosphate <=> Iminoerythrose 4-phosphate + Sedoheptulose 7-phosphate (R06590, EC 2.2.1.1). Catalysed by transketolase: tktA.
AMP <=> ADP. ATP + AMP <=> 2 ADP (R00127, EC 2.7.4.3). Catalysed by adenylate kinase: adk (GCM10025877_08040).
IMP <=> 1-(5'-Phosphoribosyl)-5-formamido-4-imidazolecarboxamide. IMP + H2O <=> 1-(5'-Phosphoribosyl)-5-formamido-4-imidazolecarboxamide (R01127, EC 3.5.4.10). Catalysed by phosphoribosylaminoimidazolecarboxamide formyltransferase / IMP cyclohydrolase: purH (GCM10025877_07280).
IMP <=> Xanthosine 5'-phosphate. IMP + NAD+ + H2O <=> Xanthosine 5'-phosphate + NADH + H+ (R01130, EC 1.1.1.205). Catalysed by IMP dehydrogenase: GCM10025877_07640, guaB (GCM10025877_07650).
Xanthosine 5'-phosphate <=> Xanthine. Xanthosine 5'-phosphate + Diphosphate <=> Xanthine + 5-Phospho-alpha-D-ribose 1-diphosphate (R02142, EC 2.4.2.8). Catalysed by hypoxanthine phosphoribosyltransferase: GCM10025877_09120.
Xanthosine 5'-phosphate <=> Xanthosine. Xanthosine 5'-phosphate + H2O <=> Xanthosine + Orthophosphate (R02719, EC 3.1.3.5). Catalysed by 5'-nucleotidase: GCM10025877_09370; 5'-nucleotidase: GCM10025877_13010.
Xanthosine <=> Xanthine. Xanthosine + Orthophosphate <=> Xanthine + alpha-D-Ribose 1-phosphate (R02297, EC 2.4.2.1). Catalysed by purine-nucleoside phosphorylase: GCM10025877_26930.
Sulfate <=> Adenylyl sulfate. ATP + Sulfate <=> Diphosphate + Adenylyl sulfate (R00529, EC 2.7.7.4). Catalysed by sulfate adenylyltransferase subunit 1: GCM10025877_25430; sulfate adenylyltransferase subunit 2: GCM10025877_25440.
N-Acetylornithine <=> L-Ornithine. N-Acetylornithine + H2O <=> Acetate + L-Ornithine (R00669, EC 3.5.1.16). Catalysed by acetylornithine deacetylase: GCM10025877_26470.
(S)-Lactate <=> Pyruvate. (S)-Lactate + NAD+ <=> Pyruvate + NADH + H+ (R00703, EC 1.1.1.27). Catalysed by L-lactate dehydrogenase: ldh_1 (GCM10025877_00810).
Ethanol <=> Acetaldehyde. Ethanol + NAD+ <=> Acetaldehyde + NADH + H+ (R00754, EC 1.1.1.1). Catalysed by S-(hydroxymethyl)glutathione dehydrogenase / alcohol dehydrogenase: GCM10025877_24500.
5-Phosphoribosylamine <=> 5-Phospho-alpha-D-ribose 1-diphosphate. 5-Phosphoribosylamine + Diphosphate + L-Glutamate <=> L-Glutamine + 5-Phospho-alpha-D-ribose 1-diphosphate + H2O (R01072, EC 2.4.2.14). Catalysed by amidophosphoribosyltransferase: GCM10025877_12090.
L-Leucine <=> 4-Methyl-2-oxopentanoate. L-Leucine + H2O + NAD+ <=> 4-Methyl-2-oxopentanoate + Ammonia + NADH + H+ (R01088, EC 1.4.1.9). Catalysed by leucine dehydrogenase: ldh_2.
L-Leucine <=> 4-Methyl-2-oxopentanoate. L-Leucine + 2-Oxoglutarate <=> 4-Methyl-2-oxopentanoate + L-Glutamate (R01090, EC 2.6.1.42). Catalysed by branched-chain amino acid aminotransferase: ilvE.
Butanoyl-CoA <=> Crotonoyl-CoA. Butanoyl-CoA + FAD <=> FADH2 + Crotonoyl-CoA (R01175, EC 1.3.3.6, 1.3.8.7). Catalysed by acyl-CoA oxidase: GCM10025877_09280; acyl-CoA dehydrogenase: acd (GCM10025877_12560), GCM10025877_29070.
alpha-D-Glucose <=> beta-D-Glucose (R01602, EC 5.1.3.3). Catalysed by aldose 1-epimerase: galM (GCM10025877_06730).
beta-D-Glucose <=> beta-D-Glucose 6-phosphate. ATP + beta-D-Glucose <=> ADP + beta-D-Glucose 6-phosphate (R01600, EC 2.7.1.2). Catalysed by glucokinase: GCM10025877_07030, glk, GCM10025877_21400, GCM10025877_29290, GCM10025877_31350.
beta-D-Glucose <=> beta-D-Glucose 6-phosphate. Polyphosphate + beta-D-Glucose <=> Polyphosphate + beta-D-Glucose 6-phosphate (R02187, EC 2.7.1.63). Catalysed by polyphosphate glucokinase: GCM10025877_32420.
Apo-[acyl-carrier protein] <=> Acyl-carrier protein. CoA + Apo-[acyl-carrier protein] <=> Adenosine 3',5'-bisphosphate + Acyl-carrier protein (R01625, EC 2.7.8.7). Catalysed by holo-[acyl-carrier protein] synthase: acpS (GCM10025877_07820).
alpha-D-Glucose <=> alpha-D-Glucose 6-phosphate. ATP + alpha-D-Glucose <=> ADP + alpha-D-Glucose 6-phosphate (R01786, EC 2.7.1.2). Catalysed by glucokinase: GCM10025877_07030, glk, GCM10025877_21400, GCM10025877_29290, GCM10025877_31350.
(S)-3-Hydroxybutanoyl-CoA <=> Acetoacetyl-CoA. (S)-3-Hydroxybutanoyl-CoA + NAD+ <=> Acetoacetyl-CoA + NADH + H+ (R01975, EC 1.1.1.35). Catalysed by 3-hydroxyacyl-CoA dehydrogenase / enoyl-CoA hydratase / 3-hydroxybutyryl-CoA epimerase: fadB (GCM10025877_29040).
alpha-D-Glucose <=> alpha-D-Glucose 6-phosphate. Polyphosphate + alpha-D-Glucose <=> Polyphosphate + alpha-D-Glucose 6-phosphate (R02189, EC 2.7.1.63). Catalysed by polyphosphate glucokinase: GCM10025877_32420.
N-Acetylornithine <=> N-Acetyl-L-glutamate 5-semialdehyde. N-Acetylornithine + 2-Oxoglutarate <=> N-Acetyl-L-glutamate 5-semialdehyde + L-Glutamate (R02283, EC 2.6.1.11). Catalysed by acetylornithine/N-succinyldiaminopimelate aminotransferase: argD (GCM10025877_30570).
Bilirubin beta-diglucuronide <=> D-Urobilinogen. Bilirubin beta-diglucuronide + 2 H2O + 3 Reduced acceptor <=> D-Urobilinogen + 2 D-Glucuronate + 3 Acceptor (R04979, EC 3.2.1.31). Catalysed by beta-glucuronidase: GCM10025877_09480.
Prunasin <=> Mandelonitrile. Prunasin + H2O <=> Mandelonitrile + D-Glucose (R02558, EC 3.2.1.21). Catalysed by beta-glucosidase: GCM10025877_08720, GCM10025877_16210, GCM10025877_18150, GCM10025877_20200, bglX_1, GCM10025877_22320, GCM10025877_22330, GCM10025877_22340, GCM10025877_22500, bglX_2, GCM10025877_23570, GCM10025877_23780, GCM10025877_25640; beta-glucosidase: GCM10025877_16230, GCM10025877_18750, GCM10025877_33640.
(R,R)-Butane-2,3-diol <=> (R)-Acetoin. (R,R)-Butane-2,3-diol + NAD+ <=> (R)-Acetoin + NADH + H+ (R02946, EC 1.1.1.4). Catalysed by (R,R)-butanediol dehydrogenase / meso-butanediol dehydrogenase / diacetyl reductase: GCM10025877_10210, GCM10025877_24380.
Prunasin <=> Amygdalin. Prunasin + D-Glucose <=> Amygdalin + H2O (R02985, EC 3.2.1.21). Catalysed by beta-glucosidase: GCM10025877_08720, GCM10025877_16210, GCM10025877_18150, GCM10025877_20200, bglX_1, GCM10025877_22320, GCM10025877_22330, GCM10025877_22340, GCM10025877_22500, bglX_2, GCM10025877_23570, GCM10025877_23780, GCM10025877_25640; beta-glucosidase: GCM10025877_16230, GCM10025877_18750, GCM10025877_33640.
(S)-3-Hydroxybutanoyl-CoA <=> Crotonoyl-CoA. (S)-3-Hydroxybutanoyl-CoA <=> Crotonoyl-CoA + H2O (R03026, EC 4.2.1.150, 4.2.1.17). Catalysed by short-chain-enoyl-CoA hydratase: GCM10025877_03550; 3-hydroxyacyl-CoA dehydrogenase / enoyl-CoA hydratase / 3-hydroxybutyryl-CoA epimerase: fadB.
(S)-2-Methylbutanoyl-CoA <=> 2-Methylbut-2-enoyl-CoA. (S)-2-Methylbutanoyl-CoA + Acceptor <=> 2-Methylbut-2-enoyl-CoA + Reduced acceptor (R03172, EC 1.3.8.5, 1.3.8.7). Catalysed by acyl-CoA dehydrogenase: acd, GCM10025877_29070; short-chain 2-methylacyl-CoA dehydrogenase: fadE19 (GCM10025877_29910).
Links (S)-2-Methylbutanoyl-CoA and CoA. (S)-2-Methylbutanoyl-CoA + Enzyme N6-(dihydrolipoyl)lysine <=> CoA + [Dihydrolipoyllysine-residue (2-methylpropanoyl)transferase] S-(2-methylbutanoyl)dihydrolipoyllysine (R03174, EC 2.3.1.168). Catalysed by 2-oxoisovalerate dehydrogenase E2 component (dihydrolipoyl transacylase): GCM10025877_15070, pdhC (GCM10025877_29830).
5-Phosphoribosylamine <=> 5'-Phosphoribosylglycinamide. ATP + 5-Phosphoribosylamine + Glycine <=> ADP + Orthophosphate + 5'-Phosphoribosylglycinamide (R04144, EC 6.3.4.13). Catalysed by phosphoribosylamine---glycine ligase: purD (GCM10025877_12130).
5'-Phosphoribosylglycinamide <=> 5'-Phosphoribosyl-N-formylglycinamide. 10-Formyltetrahydrofolate + 5'-Phosphoribosylglycinamide <=> Tetrahydrofolate + 5'-Phosphoribosyl-N-formylglycinamide (R04325, EC 2.1.2.2). Catalysed by phosphoribosylglycinamide formyltransferase 1: purN (GCM10025877_07290).
5'-Phosphoribosyl-N-formylglycinamide <=> 2-(Formamido)-N1-(5'-phosphoribosyl)acetamidine. ATP + 5'-Phosphoribosyl-N-formylglycinamide + L-Glutamine + H2O <=> ADP + Orthophosphate + 2-(Formamido)-N1-(5'-phosphoribosyl)acetamidine + L-Glutamate (R04463, EC 6.3.5.3). Catalysed by phosphoribosylformylglycinamidine synthase subunit PurQ / glutaminase: purQ; phosphoribosylformylglycinamidine synthase subunit PurL: purL (GCM10025877_12330).
2-(Formamido)-N1-(5'-phosphoribosyl)acetamidine <=> Aminoimidazole ribotide. ATP + 2-(Formamido)-N1-(5'-phosphoribosyl)acetamidine <=> ADP + Orthophosphate + Aminoimidazole ribotide (R04208, EC 6.3.3.1). Catalysed by phosphoribosylformylglycinamidine cyclo-ligase: purM (GCM10025877_12030).
5-Carboxyamino-1-(5-phospho-D-ribosyl)imidazole <=> 1-(5-Phospho-D-ribosyl)-5-amino-4-imidazolecarboxylate (R07405, EC 5.4.99.18). Catalysed by 5-(carboxyamino)imidazole ribonucleotide mutase: purE (GCM10025877_27080).
1-(5-Phospho-D-ribosyl)-5-amino-4-imidazolecarboxylate <=> 1-(5'-Phosphoribosyl)-5-amino-4-(N-succinocarboxamide)-imidazole. ATP + 1-(5-Phospho-D-ribosyl)-5-amino-4-imidazolecarboxylate + L-Aspartate <=> ADP + Orthophosphate + 1-(5'-Phosphoribosyl)-5-amino-4-(N-succinocarboxamide)-imidazole (R04591, EC 6.3.2.6). Catalysed by phosphoribosylaminoimidazole-succinocarboxamide synthase: purC (GCM10025877_12140).
1-(5'-Phosphoribosyl)-5-amino-4-(N-succinocarboxamide)-imidazole <=> 1-(5'-Phosphoribosyl)-5-amino-4-imidazolecarboxamide. 1-(5'-Phosphoribosyl)-5-amino-4-(N-succinocarboxamide)-imidazole <=> Fumarate + 1-(5'-Phosphoribosyl)-5-amino-4-imidazolecarboxamide (R04559, EC 4.3.2.2). Catalysed by adenylosuccinate lyase: GCM10025877_15150.
1-(5'-Phosphoribosyl)-5-amino-4-imidazolecarboxamide <=> 1-(5'-Phosphoribosyl)-5-formamido-4-imidazolecarboxamide. 10-Formyltetrahydrofolate + 1-(5'-Phosphoribosyl)-5-amino-4-imidazolecarboxamide <=> Tetrahydrofolate + 1-(5'-Phosphoribosyl)-5-formamido-4-imidazolecarboxamide (R04560, EC 2.1.2.3). Catalysed by phosphoribosylaminoimidazolecarboxamide formyltransferase / IMP cyclohydrolase: purH.
(2S,3S)-3-Hydroxy-2-methylbutanoyl-CoA <=> 2-Methylacetoacetyl-CoA. (2S,3S)-3-Hydroxy-2-methylbutanoyl-CoA + NAD+ <=> 2-Methylacetoacetyl-CoA + NADH + H+ (R04203, EC 1.1.1.35). Catalysed by 3-hydroxyacyl-CoA dehydrogenase / enoyl-CoA hydratase / 3-hydroxybutyryl-CoA epimerase: fadB.
(2S,3S)-3-Hydroxy-2-methylbutanoyl-CoA <=> 2-Methylbut-2-enoyl-CoA. (2S,3S)-3-Hydroxy-2-methylbutanoyl-CoA <=> 2-Methylbut-2-enoyl-CoA + H2O (R04204, EC 4.2.1.17). Catalysed by 3-hydroxyacyl-CoA dehydrogenase / enoyl-CoA hydratase / 3-hydroxybutyryl-CoA epimerase: fadB.
2-Octaprenyl-6-methoxy-1,4-benzoquinone <=> 2-Octaprenyl-3-methyl-6-methoxy-1,4-benzoquinone. 2-Octaprenyl-6-methoxy-1,4-benzoquinone + S-Adenosyl-L-methionine <=> 2-Octaprenyl-3-methyl-6-methoxy-1,4-benzoquinone + S-Adenosyl-L-homocysteine (R04990). Catalysed by demethylmenaquinone methyltransferase / 2-methoxy-6-polyprenyl-1,4-benzoquinol methylase: menG.
meso-2,3-Butanediol <=> (S)-Acetoin. meso-2,3-Butanediol + NAD+ <=> (S)-Acetoin + NADH + H+ (R10504, EC 1.1.1.-). Catalysed by (R,R)-butanediol dehydrogenase / meso-butanediol dehydrogenase / diacetyl reductase: GCM10025877_10210, GCM10025877_24380.
Very-long-chain acyl-CoA <=> Very-long-chain alpha-carboxyacyl-CoA. ATP + Very-long-chain acyl-CoA + HCO3- <=> ADP + Orthophosphate + Very-long-chain alpha-carboxyacyl-CoA (R13256, EC 6.4.1.-). Catalysed by acetyl-CoA/propionyl-CoA/long-chain acyl-CoA carboxylase, biotin carboxylase, biotin carboxyl carrier protein: GCM10025877_26950.
Bilirubin <=> Biliverdin. Bilirubin + Oxidised coenzyme F420-(gamma-Glu)n <=> Biliverdin + Reduced coenzyme F420-(gamma-Glu)n (R12481, EC 1.3.98.-). Catalysed by F420H(2)-dependent biliverdin reductase: GCM10025877_22390.
UDP-glucose <=> D-Glucose 1-phosphate. UTP + D-Glucose 1-phosphate <=> Diphosphate + UDP-glucose (R00289, EC 2.7.7.9). Catalysed by UTP--glucose-1-phosphate uridylyltransferase: GCM10025877_05740.
D-Fructose <=> D-Fructose 6-phosphate. ATP + D-Fructose <=> ADP + D-Fructose 6-phosphate (R00760, EC 2.7.1.4). Catalysed by fructokinase: GCM10025877_11040.
Sucrose <=> D-Fructose. Sucrose + H2O <=> D-Fructose + D-Glucose (R00801, EC 3.2.1.20). Catalysed by alpha-glucosidase: GCM10025877_19170, GCM10025877_19960.
UDP-glucose <=> alpha,alpha'-Trehalose 6-phosphate. UDP-glucose + alpha-D-Glucose 6-phosphate <=> UDP + alpha,alpha'-Trehalose 6-phosphate (R02737, EC 2.4.1.15). Catalysed by trehalose 6-phosphate synthase: GCM10025877_02440.
(S)-3-Methyl-2-oxopentanoic acid + Enzyme N6-(lipoyl)lysine <=> [Dihydrolipoyllysine-residue (2-methylpropanoyl)transferase] S-(2-methylbutanoyl)dihydrolipoyllysine + CO2 (R04225, EC 1.2.4.4). Catalysed by 2-oxoisovalerate dehydrogenase E1 component subunit alpha: GCM10025877_15090, GCM10025877_29810; 2-oxoisovalerate dehydrogenase E1 component subunit beta: GCM10025877_15080, GCM10025877_29820.
Enzyme N6-(dihydrolipoyl)lysine + NAD+ <=> Enzyme N6-(lipoyl)lysine + NADH + H+ (R07618, EC 1.8.1.4). Catalysed by dihydrolipoyl dehydrogenase: pdhD.

Modules complete in this genome
Valine/isoleucine biosynthesis, pyruvate => valine / 2-oxobutanoate => isoleucine (M00019)
Cysteine biosynthesis, serine => cysteine (M00021)
Riboflavin biosynthesis, plants and bacteria, GTP => riboflavin/FMN/FAD (M00125)
C10-C20 isoprenoid biosynthesis, bacteria (M00364)
C10-C20 isoprenoid biosynthesis, archaea (M00365)
Histidine biosynthesis, PRPP => histidine (M00026)
Glyoxylate cycle (M00012)
Threonine biosynthesis, aspartate => homoserine => threonine (M00018)
C5 isoprenoid biosynthesis, non-mevalonate pathway (M00096)
Leucine biosynthesis, 2-oxoisovalerate => 2-oxoisocaproate (M00432)
Siroheme biosynthesis, glutamyl-tRNA => siroheme (M00846)
dTDP-L-Rha biosynthesis, Glc-1P => dTDP-L-Rha (M00793)
Ornithine-ammonia cycle (M00978)

Related pathways
Glycolysis / Gluconeogenesis; Citrate cycle (TCA cycle); Pentose phosphate pathway; Ascorbate and aldarate metabolism; Ubiquinone and other terpenoid-quinone biosynthesis; Arginine biosynthesis; Purine metabolism; Alanine, aspartate and glutamate metabolism; Glycine, serine and threonine metabolism; Monobactam biosynthesis; Cysteine and methionine metabolism; Valine, leucine and isoleucine degradation; Valine, leucine and isoleucine biosynthesis; Lysine biosynthesis; Penicillin and cephalosporin biosynthesis; Carbapenem biosynthesis; Histidine metabolism; Tryptophan metabolism; Phenylalanine, tyrosine and tryptophan biosynthesis; Novobiocin biosynthesis; Cyanoamino acid metabolism; Starch and sucrose metabolism; Streptomycin biosynthesis; Polyketide sugar unit biosynthesis; Acarbose and validamycin biosynthesis; Glycerophospholipid metabolism; alpha-Linolenic acid metabolism; Glyoxylate and dicarboxylate metabolism; Butanoate metabolism; Riboflavin metabolism; Pantothenate and CoA biosynthesis; Porphyrin metabolism; Terpenoid backbone biosynthesis; Biosynthesis of various plant secondary metabolites
